Lipopolysaccharide biosynthesis in Prevotellamassilia timonensis
Subsystem of 1852370.3 (emmamglass/ProbioticsAndWomensHealth), a genome-scale metabolic model of Prevotellamassilia timonensis. It holds 19 reactions and 20 genes.
The model file names no subsystems; reactions are grouped by the subsystem or pathway that their identifiers have in BiGG, VMH, KEGG or MetaCyc, so a group may be only a fragment of its pathway.
Identifiers like alq:C7Y71_001065 are KEGG genes, often of other species, which seem to stand in for this genome's matching genes.

1. 2-Dehydro-3-deoxy-D-octonate-8-phosphate, EC 2.5.1.55, 4.1.2.16
   D-Arabinose5-phosphate + H2O + Phosphoenolpyruvate => 3-Deoxy-D-manno-octulosonate8-phosphate + Phosphate  (cytosol)
   Genes: alq:C7Y71_001065

2. 3-Deoxy-Manno-Octulosonate-8-Phosphatase, EC 3.1.3.45
   H2O + 3-Deoxy-D-manno-octulosonate8-phosphate => Phosphate + KDO  (cytosol)
   Genes: bvs:BARVI_11410 or era:ERE_05920

3. CTP:3-deoxy-D-manno-octulosonate cytidylyltransferase, EC 2.7.7.38
   KDO + CTP => CMP-KDO + PPi + H+  (cytosol)
   Genes: bcac:CGC64_13135 or lyj:FKV23_08795

4. Cmp-3-Deoxy-D-Manno-Oct-2-Ulosonate:(Kdo)-Lipid Iva 3-Deoxy-D-Manno-Oct-2-Ulosonate Transferase, EC 2.4.99.13
   KDO-lipid IV(A) + CMP-KDO <=> kdo2-lipid iva + CMP + H+  (cytosol)
   Genes: bvu:BVU_1476

5. LAUROYLACYLTRAN-RXN, EC 2.3.1.-, 2.3.1.241
   kdo2-lipid iva + Dodecanoyl-ACP <=> Lauroyl-KDO2-lipid IV(A) + ACP  (cytosol)
   Genes: bvu:BVU_1062

6. Endotoxin Synthesis (myristoyl transferase), EC 2.3.1.-
   kdo2-lipid a + ACP <=> Lauroyl-KDO2-lipid IV(A) + Myristoyl-ACP  (cytosol)
   Genes: btrh:F543_17070

7. (3R)-3-Hydroxymyristoyl-[Acyl-Carrier Protein]:Udp-3-O-[(3R)-3-Hydroxymyristoyl]-Alpha-D-Glucosamine N-Acetyltransferase, EC 2.3.1.191
   UDP-2,3-bis(3-hydroxytetradecanoyl)glucosamine + ACP <=> UDP-3-O-(beta-hydroxymyristoyl)-D-glucosamine + HMA  (cytosol)
   Genes: alq:C7Y71_011130

8. LpxC deacetylase, EC 3.5.1.108
   UDP-3-O-(beta-hydroxymyristoyl)-N-acetylglucosamine + H2O <=> UDP-3-O-(beta-hydroxymyristoyl)-D-glucosamine + Acetate  (cytosol)
   Genes: alq:C7Y71_011135

9. (R)-3-Hydroxytetradecanoly-[Acyl-Carrier-Protein]:Udp-N-Acetyl-Glucosamine 3-O-(3-Hydroxytetradecanoyl)Transferase, EC 2.3.1.129
   UDP-N-acetylglucosamine + H+ + HMA <=> UDP-3-O-(beta-hydroxymyristoyl)-N-acetylglucosamine + ACP  (cytosol)
   Genes: bcae:A4V03_19040 or alq:C7Y71_011140

10. Cmp-3-Deoxy-D-Manno-Oct-2-Ulosonate:Lipid Iva 3-Deoxy-D-Manno-Oct-2-Ulosonate Transferase, EC 2.4.99.12
   CMP-KDO + Lipid IV(A) <=> KDO-lipid IV(A) + CMP + H+  (cytosol)
   Genes: bvu:BVU_1476

11. Atp:(Kdo)-Lipid Iva 3-Deoxy-Alpha-D-Manno-Oct-2-Ulopyranose 4-Phosphotransferase, EC 2.7.1.166
   ATP + KDO-lipid IV(A) <=> 4-O-Phospho-alpha-Kdo-(2->6)-lipid IVA + ADP + H+  (cytosol)
   Genes: pace:A6070_05095

12. D-glycero-D-manno-hepose 1-phosphate adenyltransferase, EC 2.7.7.70
   D-Glycero-D-manno-heptose1-phosphate + ATP => ADP-D-glycero-D-manno-heptose + PPi  (cytosol)
   Genes: pbp:STSP1_00106

13. ADP-D-glycero-D-manno-heptose 6-epimerase, EC 5.1.3.20
   ADP-D-glycero-D-manno-heptose <=> ADP-L-glycero-D-manno-heptose  (cytosol)
   Genes: amu:Amuc_0756

14. sedoheptulose 7-phosphate isomerase, EC 5.3.1.28
   Sedoheptulose7-phosphate <=> D-Glycero-D-manno-heptose7-phosphate  (cytosol)
   Genes: mpz:Marpi_1233

15. D-glycero-D-manno-heptose 7-phosphate kinase, EC 2.7.1.167
   D-Glycero-D-manno-heptose7-phosphate + ATP <=> D-Glycero-D-manno-heptose1-7-bisphosphate + ADP + H+  (cytosol)
   Genes: pbp:STSP1_00106

16. D-glycero-alpha-D-manno-heptose 7-phosphate aldose-ketose-isomerase, EC 5.3.1.28
   Sedoheptulose7-phosphate <=> (5R)-5-[(1R)-1-hydroxy-2-(phosphonatooxy)ethyl]-alpha-D-lyxopyranose  (cytosol)
   Genes: mpz:Marpi_1233

17. Udp-2,3-Diacylglucosamine Pyrophosphatase, EC 3.6.1.54
   H2O + UDP-2,3-bis(3-hydroxytetradecanoyl)glucosamine => 2 H+ + UMP + Lipid X  (cytosol)
   Genes: bun:Bun01g_03350

18. Udp-2,3-Bis(3-Hydroxytetradecanoyl)Glucosamine:2,3-Bis-(3-Hydroxytetradecanoyl)-Alpha-D-Glucosaminyl-1-Phosphate 2,3-Bis(3-Hydroxytetradecanoyl)-Glucosaminyltransferase, EC 2.4.1.182
   Lipid X + UDP-2,3-bis(3-hydroxytetradecanoyl)glucosamine <=> Lipid A disaccharide + UDP  (cytosol)
   Genes: bacc:BRDCF_p905 or pru:PRU_0019

19. Lipid-A 4'-Kinase, EC 2.7.1.130
   Lipid A disaccharide + ATP <=> Lipid IV(A) + ADP + H+  (cytosol)
   Genes: bcac:CGC64_17330

Genes: bcac:CGC64_13135, lyj:FKV23_08795, alq:C7Y71_001065, pbp:STSP1_00106, alq:C7Y71_011135, bcac:CGC64_17330, bvu:BVU_1062, alq:C7Y71_011130, bcae:A4V03_19040, alq:C7Y71_011140, mpz:Marpi_1233, bacc:BRDCF_p905, pru:PRU_0019, bvu:BVU_1476, bun:Bun01g_03350, pace:A6070_05095, btrh:F543_17070, amu:Amuc_0756, bvs:BARVI_11410, era:ERE_05920